Arnold2014_fum2_Cold_Loopless_100220 (HAHerrmann/FluxSamplingCol0Fum2): gluconeogenesis, glycolysis
Organism: Arabidopsis thaliana
4 reactions and 12 genes.

reaction | equation | compartment | EC | gene rule | PMID
Enolase | H2O, water + Phosphoenolpyruvate <=> 2-Phosphoglycerate | cytosol | 4.2.1.11 | 2*(ENOC or LOS2) | -
PGA mutase | 2-Phosphoglycerate <=> 3-Phosphoglycerate | cytosol | 5.4.2.1 | AT5G04120 or AT3G50520 or iPGAM1 or iPGAM2 | -
PGA kinase | 3-Phosphoglycerate + ATP <=> ADP + 3-Phospho-D-glyceroyl phosphate | cytosol | 2.7.2.3 | PGK1 or PGK | -
GAP dehydrogenase | Glyceraldehyde 3-phosphate + Orthophosphate + NAD+ <=> 3-Phospho-D-glyceroyl phosphate + NADH | cytosol | 1.2.1.12 | 4*(GAPC1 or GAPC2) | -